Model Exported from COBRA Toolbox (hongzhonglu/yeast_GEM_multi_omics_analysis): Valine, leucine and isoleucine metabolism
Organism: Saccharomyces cerevisiae S288C
21 reactions and 11 genes.

1. 2-aceto-2-hydroxybutanoate synthase (r_0016)
   2-oxobutanoate + H+ + pyruvate => (S)-2-acetyl-2-hydroxybutanoate + carbon dioxide  (cytoplasm)
   Genes: (ILV6 [YCL009C] and ILV2 [YMR108W]) or ILV2 [YMR108W]

2. ketol-acid reductoisomerase (2-aceto-2-hydroxybutanoate) (r_0669)
   (S)-2-acetyl-2-hydroxybutanoate + H+ + NADPH => (2R,3R)-2,3-dihydroxy-3-methylpentanoate + NADP(+)  (cytoplasm)
   Genes: ILV5 [YLR355C]

3. dihydroxy-acid dehydratase (2,3-dihydroxy-3-methylpentanoate) (r_0353)
   (2R,3R)-2,3-dihydroxy-3-methylpentanoate => (S)-3-methyl-2-oxopentanoate + H2O  (cytoplasm)
   Genes: ILV3 [YJR016C]

4. isoleucine transaminase (r_0664)
   2-oxoglutarate + L-isoleucine <=> (S)-3-methyl-2-oxopentanoate + L-glutamate  (cytoplasm)
   Genes: BAT1 [YHR208W]

5. leucine transaminase (r_0700)
   2-oxoglutarate + L-leucine <=> 4-methyl-2-oxopentanoate + L-glutamate  (cytoplasm)
   Genes: BAT1 [YHR208W]

6. valine transaminase, mitochondiral (r_1088)
   2-oxoglutarate + L-valine <=> 3-methyl-2-oxobutanoate + L-glutamate  (cytoplasm)
   Genes: BAT1 [YHR208W]

7. 2-isopropylmalate synthase (r_0025)
   3-methyl-2-oxobutanoate + acetyl-CoA + H2O => 2-isopropylmalate + coenzyme A + H+  (cytoplasm)
   Genes: LEU4 [YNL104C]

8. 2-oxo-4-methyl-3-carboxypentanoate decarboxylation (r_0030)
   (2S)-2-isopropyl-3-oxosuccinate + H+ => 4-methyl-2-oxopentanoate + carbon dioxide  (cytoplasm)

9. 3-isopropylmalate dehydratase (r_0060)
   (2R,3S)-3-isopropylmalate <=> 2-isopropylmaleic acid + H2O  (cytoplasm)
   Genes: LEU1 [YGL009C]

10. 2-isopropylmalate hydratase (r_0023)
   2-isopropylmaleic acid + H2O <=> 2-isopropylmalate  (cytoplasm)
   Genes: LEU1 [YGL009C]

11. 3-isopropylmalate dehydrogenase (r_0061)
   (2R,3S)-3-isopropylmalate + NAD => (2S)-2-isopropyl-3-oxosuccinate + H+ + NADH  (cytoplasm)
   Genes: LEU2 [YCL018W]

12. 2-oxo-4-methyl-3-carboxypentanoate decarboxylation (r_0029)
   (2S)-2-isopropyl-3-oxosuccinate + H+ => 4-methyl-2-oxopentanoate + carbon dioxide  (cytoplasm)

13. leucine transaminase (r_0699)
   2-oxoglutarate + L-leucine <=> 4-methyl-2-oxopentanoate + L-glutamate  (cytoplasm)
   Genes: BAT2 [YJR148W]

14. isoleucine transaminase (r_0663)
   2-oxoglutarate + L-isoleucine <=> (S)-3-methyl-2-oxopentanoate + L-glutamate  (cytoplasm)
   Genes: BAT2 [YJR148W]

15. valine transaminase (r_1087)
   2-oxoglutarate + L-valine <=> 3-methyl-2-oxobutanoate + L-glutamate  (cytoplasm)
   Genes: BAT2 [YJR148W]

16. 2-isopropylmalate synthase (r_0024)
   3-methyl-2-oxobutanoate + acetyl-CoA + H2O => 2-isopropylmalate + coenzyme A + H+  (cytoplasm)
   Genes: LEU4 [YNL104C] or LEU9 [YOR108W]

17. acetolactate synthase (r_0097)
   H+ + 2 pyruvate => 2-acetyllactic acid + carbon dioxide  (cytoplasm)
   Genes: (ILV6 [YCL009C] and ILV2 [YMR108W]) or ILV2 [YMR108W]

18. acetohydroxy acid isomeroreductase (r_0096)
   2-acetyllactic acid + H+ + NADPH => (R)-2,3-dihydroxy-3-methylbutanoate + NADP(+)  (cytoplasm)
   Genes: ILV5 [YLR355C]

19. dihydroxy-acid dehydratase (2,3-dihydroxy-3-methylbutanoate) (r_0352)
   (R)-2,3-dihydroxy-3-methylbutanoate => 3-methyl-2-oxobutanoate + H2O  (cytoplasm)
   Genes: ILV3 [YJR016C]

20. (S)-Methylmalonate semialdehyde:NAD+ oxidoreductase (r_4298)
   H2O + NAD + (S)-Methylmalonate semialdehyde <=> 2 H+ + NADH + Methylmalonate  (cytoplasm)
   Genes: HFD1 [YMR110C]
   Note: added after new annotation (PR #142)

21. (2R,3S)-3-methylmalate:NAD+ oxidoreductase (r_4581)
   NAD + (2R,3S)-3-methylmalate => 2-oxobutanoate + carbon dioxide + NADH  (cytoplasm)
   Note: metabolites observed in metabolomics data (PR #156)